One subsystem of GCA_002925905.1 (dienerlab/2026_strain_course), a genome-scale metabolic model of an organism or community that the file does not name: 3 reactions and 4 genes.

reaction | equation | compartment | EC | gene rule | PMID
L-2-Aminoadipate-6-semialdehyde:NAD(P)+ 6-oxidoreductase | PPi + alpha-Aminoadipoyl-C6-AMP -> ATP + L-2-Aminoadipate | cytosol | 1.2.1.31 | PRDB01000001_1_1227 or PRDB01000006_1_371 or PRDB01000008_1_163 or PRDB01000020_1_37 | -
L-2-Aminoadipate-6-semialdehyde:NAD+ 6-oxidoreductase | H2O + NAD + 2-Aminoadipate 6-semialdehyde <-> 2 H+ + NADH + L-2-Aminoadipate | cytosol | 1.2.1.31 | PRDB01000001_1_1227 or PRDB01000006_1_371 or PRDB01000008_1_163 or PRDB01000020_1_37 | -
L-2-Aminoadipate-6-semialdehyde:NADP+ 6-oxidoreductase | H2O + NADP + 2-Aminoadipate 6-semialdehyde <-> 2 H+ + NADPH + L-2-Aminoadipate | cytosol | 1.2.1.31 | PRDB01000001_1_1227 or PRDB01000006_1_371 or PRDB01000008_1_163 or PRDB01000020_1_37 | -

Genes: PRDB01000001_1_1227, PRDB01000006_1_371, PRDB01000008_1_163, PRDB01000020_1_37

Subsystem: L-lysine degradation VI